Pathway: Metabolic pathways - Burkholderia mallei NCTC 10229 (part 2 of 10)
KEGG pathway bml01100
Organism: Burkholderia mallei NCTC 10229 (Prokaryotes > Bacteria > Betaproteobacteria > Burkholderia)
Derived from the reference map by orthology, which does not show that the pathway is active here.

De novo purine biosynthesis, PRPP + glutamine => IMP (module M00048, complete in this genome):
9. 1-(5'-Phosphoribosyl)-5-amino-4-(N-succinocarboxamide)-imidazole <=> 1-(5'-Phosphoribosyl)-5-amino-4-imidazolecarboxamide. 1-(5'-Phosphoribosyl)-5-amino-4-(N-succinocarboxamide)-imidazole <=> Fumarate + 1-(5'-Phosphoribosyl)-5-amino-4-imidazolecarboxamide (R04559, EC 4.3.2.2). Catalysed by adenylosuccinate lyase: purB (BMA10229_A1216).
10. 1-(5'-Phosphoribosyl)-5-amino-4-imidazolecarboxamide <=> 1-(5'-Phosphoribosyl)-5-formamido-4-imidazolecarboxamide. 10-Formyltetrahydrofolate + 1-(5'-Phosphoribosyl)-5-amino-4-imidazolecarboxamide <=> Tetrahydrofolate + 1-(5'-Phosphoribosyl)-5-formamido-4-imidazolecarboxamide (R04560, EC 2.1.2.3). Catalysed by phosphoribosylaminoimidazolecarboxamide formyltransferase / IMP cyclohydrolase: purH (BMA10229_A1131).
11. 1-(5'-Phosphoribosyl)-5-formamido-4-imidazolecarboxamide <=> IMP. IMP + H2O <=> 1-(5'-Phosphoribosyl)-5-formamido-4-imidazolecarboxamide (R01127, EC 3.5.4.10). Catalysed by phosphoribosylaminoimidazolecarboxamide formyltransferase / IMP cyclohydrolase: purH.

Pentose phosphate pathway (Pentose phosphate cycle) (module M00004, complete in this genome):
1. beta-D-Glucose 6-phosphate <=> D-Glucono-1,5-lactone 6-phosphate. beta-D-Glucose 6-phosphate + NADP+ <=> D-Glucono-1,5-lactone 6-phosphate + NADPH + H+ (R02736, EC 1.1.1.363, 1.1.1.49). Catalysed by glucose-6-phosphate 1-dehydrogenase: zwf (BMA10229_A2614). Alternatively: beta-D-Glucose 6-phosphate + NAD+ <=> D-Glucono-1,5-lactone 6-phosphate + NADH + H+ (R10907, EC 1.1.1.363). Catalysed by glucose-6-phosphate 1-dehydrogenase: zwf.
2. D-Glucono-1,5-lactone 6-phosphate <=> 6-Phospho-D-gluconate. D-Glucono-1,5-lactone 6-phosphate + H2O <=> 6-Phospho-D-gluconate (R02035, EC 3.1.1.31). Catalysed by 6-phosphogluconolactonase: pgl (BMA10229_A2613); 6-phosphogluconolactonase: BMA10229_A0837.
3. 6-Phospho-D-gluconate <=> D-Ribulose 5-phosphate. 6-Phospho-D-gluconate + NADP+ <=> D-Ribulose 5-phosphate + CO2 + NADPH + H+ (R01528, EC 1.1.1.44). Catalysed by 6-phosphogluconate dehydrogenase: gnd (BMA10229_1797). Alternatively: 6-Phospho-D-gluconate + NAD+ <=> D-Ribulose 5-phosphate + CO2 + NADH + H+ (R10221, EC 1.1.1.343). Catalysed by 6-phosphogluconate dehydrogenase: gnd.
4. D-Ribulose 5-phosphate <=> D-Xylulose 5-phosphate (R01529, EC 5.1.3.1). Catalysed by ribulose-phosphate 3-epimerase: rpe (BMA10229_0938).
5. From the product of step 3: D-Ribulose 5-phosphate <=> D-Ribose 5-phosphate. D-Ribose 5-phosphate <=> D-Ribulose 5-phosphate (R01056, EC 5.3.1.6). Catalysed by ribose 5-phosphate isomerase A: rpiA (BMA10229_A0149); ribose 5-phosphate isomerase B: rpiB (BMA10229_1103).
6. D-Ribose 5-phosphate + D-Xylulose 5-phosphate <=> Sedoheptulose 7-phosphate + D-Glyceraldehyde 3-phosphate. Sedoheptulose 7-phosphate + D-Glyceraldehyde 3-phosphate <=> D-Ribose 5-phosphate + D-Xylulose 5-phosphate (R01641, EC 2.2.1.1). Catalysed by transketolase: tkt (BMA10229_A1249), BMA10229_A3183, BMA10229_A3184.
7. Sedoheptulose 7-phosphate + D-Glyceraldehyde 3-phosphate <=> D-Erythrose 4-phosphate + D-Fructose 6-phosphate (R08575, EC 2.2.1.2). Catalysed by transaldolase: tal (BMA10229_A0852).
8. D-Erythrose 4-phosphate + D-Xylulose 5-phosphate <=> D-Fructose 6-phosphate + D-Glyceraldehyde 3-phosphate. D-Fructose 6-phosphate + D-Glyceraldehyde 3-phosphate <=> D-Erythrose 4-phosphate + D-Xylulose 5-phosphate (R01067, EC 2.2.1.1). Catalysed by transketolase: tkt, BMA10229_A3183, BMA10229_A3184.
9. D-Fructose 6-phosphate <=> alpha-D-Glucose 6-phosphate. alpha-D-Glucose 6-phosphate <=> D-Fructose 6-phosphate (R13199, EC 5.3.1.9). Catalysed by glucose-6-phosphate isomerase: pgi (BMA10229_A3363).
10. alpha-D-Glucose 6-phosphate <=> beta-D-Glucose 6-phosphate (R02739, EC 5.3.1.9). Catalysed by glucose-6-phosphate isomerase: pgi.

Heme biosynthesis, plants and bacteria, glutamate => heme (module M00121, complete in this genome):
1. L-Glutamate <=> L-Glutamyl-tRNA(Glu). tRNA(Glu) + L-Glutamate + ATP <=> L-Glutamyl-tRNA(Glu) + Diphosphate + AMP (R05578, EC 6.1.1.17). Catalysed by glutamyl-tRNA synthetase: gltX (BMA10229_A3210).
2. L-Glutamyl-tRNA(Glu) <=> (S)-4-Amino-5-oxopentanoate. L-Glutamyl-tRNA(Glu) + NADPH + H+ <=> (S)-4-Amino-5-oxopentanoate + tRNA(Glu) + NADP+ (R04109, EC 1.2.1.70). Catalysed by glutamyl-tRNA reductase: hemA (BMA10229_0971).
3. (S)-4-Amino-5-oxopentanoate <=> 5-Aminolevulinate. 5-Aminolevulinate <=> (S)-4-Amino-5-oxopentanoate (R02272, EC 5.4.3.8). Catalysed by glutamate-1-semialdehyde 2,1-aminomutase: BMA10229_1271, hemL (BMA10229_A2601).
4. 5-Aminolevulinate <=> Porphobilinogen. 2 5-Aminolevulinate <=> Porphobilinogen + 2 H2O (R00036, EC 4.2.1.24). Catalysed by porphobilinogen synthase: hemB (BMA10229_A1954).
5. Porphobilinogen <=> Hydroxymethylbilane. 4 Porphobilinogen + H2O <=> Hydroxymethylbilane + 4 Ammonia (R00084, EC 2.5.1.61). Catalysed by hydroxymethylbilane synthase: hemC (BMA10229_A3000).
6. Hydroxymethylbilane <=> Uroporphyrinogen III. Hydroxymethylbilane <=> Uroporphyrinogen III + H2O (R03165, EC 4.2.1.75). Catalysed by uroporphyrinogen III methyltransferase / synthase: BMA10229_A3001.
7. Uroporphyrinogen III <=> Coproporphyrinogen III. Uroporphyrinogen III <=> Coproporphyrinogen III + 4 CO2 (R03197, EC 4.1.1.37). Catalysed by uroporphyrinogen decarboxylase: hemE (BMA10229_A1580).
8. Coproporphyrinogen III <=> Protoporphyrinogen IX. Coproporphyrinogen III + Oxygen <=> Protoporphyrinogen IX + 2 CO2 + 2 H2O (R03220, EC 1.3.3.3). Catalysed by coproporphyrinogen III oxidase: hemF (BMA10229_A0794). Alternatively: Coproporphyrinogen III + 2 S-Adenosyl-L-methionine <=> Protoporphyrinogen IX + 2 CO2 + 2 L-Methionine + 2 5'-Deoxyadenosine (R06895, EC 1.3.98.3). Catalysed by oxygen-independent coproporphyrinogen III oxidase: hemN-2 (BMA10229_A2571), hemN-1 (BMA10229_A2893).
9. Protoporphyrinogen IX <=> Protoporphyrin. Protoporphyrinogen IX + 3 Oxygen <=> Protoporphyrin + 3 Hydrogen peroxide (R03222, EC 1.3.3.4). Catalysed by protoporphyrinogen/coproporphyrinogen III oxidase: BMA10229_0286. Alternatively: Protoporphyrinogen IX + 3 Acceptor <=> Protoporphyrin + 3 Reduced acceptor (R12605, EC 1.3.99.-). Catalysed by protoporphyrinogen IX oxidase: BMA10229_A1225.
10. Protoporphyrin <=> Heme. Protoporphyrin + Fe2+ <=> Heme + 2 H+ (R00310, EC 4.98.1.1). Catalysed by protoporphyrin/coproporphyrin ferrochelatase: hemH (BMA10229_A1104).

Valine/isoleucine biosynthesis, pyruvate => valine / 2-oxobutanoate => isoleucine (module M00019, complete in this genome):
1. Pyruvate <=> (S)-2-Acetolactate. (S)-2-Acetolactate + CO2 <=> 2 Pyruvate (R00226, EC 2.2.1.6). Catalysed by acetolactate synthase I/II/III large subunit: BMA10229_0589, BMA10229_1586, ilvB (BMA10229_A0753), BMA10229_A1548; acetolactate synthase I/III small subunit: ilvN (BMA10229_A0752).
2. (S)-2-Acetolactate <=> 3-Hydroxy-3-methyl-2-oxobutanoic acid (R05071, EC 1.1.1.86). Catalysed by ketol-acid reductoisomerase: BMA10229_2158, ilvC (BMA10229_A0751).
3. 3-Hydroxy-3-methyl-2-oxobutanoic acid => (R)-2,3-Dihydroxy-3-methylbutanoate. (R)-2,3-Dihydroxy-3-methylbutanoate + NADP+ <=> 3-Hydroxy-3-methyl-2-oxobutanoic acid + NADPH + H+ (R04440, EC 1.1.1.86). Catalysed by ketol-acid reductoisomerase: BMA10229_2158, ilvC.
* Alternative to steps 2-3: (S)-2-Acetolactate => (R)-2,3-Dihydroxy-3-methylbutanoate. (R)-2,3-Dihydroxy-3-methylbutanoate + NADP+ <=> (S)-2-Acetolactate + NADPH + H+ (R04439, EC 1.1.1.86). Catalysed by ketol-acid reductoisomerase: BMA10229_2158, ilvC.
4. (R)-2,3-Dihydroxy-3-methylbutanoate <=> 3-Methyl-2-oxobutanoic acid. (R)-2,3-Dihydroxy-3-methylbutanoate <=> 3-Methyl-2-oxobutanoic acid + H2O (R04441, EC 4.2.1.9). Catalysed by dihydroxy-acid dehydratase: ilvD (BMA10229_A2952).
5. 3-Methyl-2-oxobutanoic acid <=> L-Valine. L-Valine + 2-Oxoglutarate <=> 3-Methyl-2-oxobutanoic acid + L-Glutamate (R01214, EC 2.6.1.42). Catalysed by branched-chain amino acid aminotransferase: ilvE (BMA10229_A2421).
6. New starting compound: 2-Oxobutanoate <=> (S)-2-Aceto-2-hydroxybutanoate. Pyruvate + 2-Oxobutanoate <=> (S)-2-Aceto-2-hydroxybutanoate + CO2 (R08648, EC 2.2.1.6). Catalysed by acetolactate synthase I/II/III large subunit: BMA10229_0589, BMA10229_1586, ilvB, BMA10229_A1548; acetolactate synthase I/III small subunit: ilvN.
7. (S)-2-Aceto-2-hydroxybutanoate <=> (R)-3-Hydroxy-3-methyl-2-oxopentanoate (R05069, EC 1.1.1.86). Catalysed by ketol-acid reductoisomerase: BMA10229_2158, ilvC.
8. (R)-3-Hydroxy-3-methyl-2-oxopentanoate => (R)-2,3-Dihydroxy-3-methylpentanoate. (R)-2,3-Dihydroxy-3-methylpentanoate + NADP+ <=> (R)-3-Hydroxy-3-methyl-2-oxopentanoate + NADPH + H+ (R05068, EC 1.1.1.86). Catalysed by ketol-acid reductoisomerase: BMA10229_2158, ilvC.
9. (R)-2,3-Dihydroxy-3-methylpentanoate <=> (S)-3-Methyl-2-oxopentanoic acid. (R)-2,3-Dihydroxy-3-methylpentanoate <=> (S)-3-Methyl-2-oxopentanoic acid + H2O (R05070, EC 4.2.1.9). Catalysed by dihydroxy-acid dehydratase: ilvD.
10. (S)-3-Methyl-2-oxopentanoic acid <=> L-Isoleucine. L-Isoleucine + 2-Oxoglutarate <=> (S)-3-Methyl-2-oxopentanoic acid + L-Glutamate (R02199, EC 2.6.1.42). Catalysed by branched-chain amino acid aminotransferase: ilvE.

Lysine biosynthesis, succinyl-DAP pathway, aspartate => lysine (module M00016, complete in this genome):
1. L-Aspartate <=> 4-Phospho-L-aspartate. ATP + L-Aspartate <=> ADP + 4-Phospho-L-aspartate (R00480, EC 2.7.2.4). Catalysed by aspartate kinase: BMA10229_A3161.
2. 4-Phospho-L-aspartate <=> L-Aspartate 4-semialdehyde. L-Aspartate 4-semialdehyde + Orthophosphate + NADP+ <=> 4-Phospho-L-aspartate + NADPH + H+ (R02291, EC 1.2.1.11). Catalysed by aspartate-semialdehyde dehydrogenase: asd (BMA10229_1853).
3. L-Aspartate 4-semialdehyde <=> (2S,4S)-4-Hydroxy-2,3,4,5-tetrahydrodipicolinate. L-Aspartate 4-semialdehyde + Pyruvate <=> (2S,4S)-4-Hydroxy-2,3,4,5-tetrahydrodipicolinate + H2O (R10147, EC 4.3.3.7). Catalysed by 4-hydroxy-tetrahydrodipicolinate synthase: BMA10229_A0869, dapA (BMA10229_A3137).
4. (2S,4S)-4-Hydroxy-2,3,4,5-tetrahydrodipicolinate <=> 2,3,4,5-Tetrahydrodipicolinate. 2,3,4,5-Tetrahydrodipicolinate + NAD+ + H2O <=> (2S,4S)-4-Hydroxy-2,3,4,5-tetrahydrodipicolinate + NADH + H+ (R04198, EC 1.17.1.8). Catalysed by 4-hydroxy-tetrahydrodipicolinate reductase: dapB (BMA10229_A1232). Alternatively: 2,3,4,5-Tetrahydrodipicolinate + NADP+ + H2O <=> (2S,4S)-4-Hydroxy-2,3,4,5-tetrahydrodipicolinate + NADPH + H+ (R04199, EC 1.17.1.8). Catalysed by 4-hydroxy-tetrahydrodipicolinate reductase: dapB.
5. 2,3,4,5-Tetrahydrodipicolinate <=> N-Succinyl-2-L-amino-6-oxoheptanedioate. Succinyl-CoA + 2,3,4,5-Tetrahydrodipicolinate + H2O <=> CoA + N-Succinyl-2-L-amino-6-oxoheptanedioate (R04365, EC 2.3.1.117). Catalysed by 2,3,4,5-tetrahydropyridine-2,6-dicarboxylate N-succinyltransferase: dapD (BMA10229_A3243).
6. N-Succinyl-2-L-amino-6-oxoheptanedioate <=> N-Succinyl-LL-2,6-diaminoheptanedioate. N-Succinyl-LL-2,6-diaminoheptanedioate + 2-Oxoglutarate <=> N-Succinyl-2-L-amino-6-oxoheptanedioate + L-Glutamate (R04475, EC 2.6.1.17). Catalysed by acetylornithine/N-succinyldiaminopimelate aminotransferase: argD (BMA10229_A0879); N-succinyldiaminopimelate aminotransferase: BMA10229_A3244.
7. N-Succinyl-LL-2,6-diaminoheptanedioate <=> LL-2,6-Diaminoheptanedioate. N-Succinyl-LL-2,6-diaminoheptanedioate + H2O <=> Succinate + LL-2,6-Diaminoheptanedioate (R02734, EC 3.5.1.18). Catalysed by succinyl-diaminopimelate desuccinylase: dapE (BMA10229_A3241).
8. LL-2,6-Diaminoheptanedioate <=> meso-2,6-Diaminoheptanedioate (R02735, EC 5.1.1.7). Catalysed by diaminopimelate epimerase: dapF (BMA10229_A2167).
9. meso-2,6-Diaminoheptanedioate <=> L-Lysine. meso-2,6-Diaminoheptanedioate <=> L-Lysine + CO2 (R00451, EC 4.1.1.20). Catalysed by diaminopimelate decarboxylase: BMA10229_2156, BMA10229_A1459, lysA (BMA10229_A1897).

Cobalamin biosynthesis, cobyrinate a,c-diamide => cobalamin (module M00122, complete in this genome):
1. Cob(II)yrinate a,c diamide <=> Adenosyl cobyrinate a,c diamide. 2 ATP + 2 Cob(II)yrinate a,c diamide + [Reduced NADPH---hemoprotein reductase] <=> 2 Triphosphate + 2 Adenosyl cobyrinate a,c diamide + [Oxidized NADPH---hemoprotein reductase] (R12184, EC 2.5.1.17). Catalysed by cob(I)alamin adenosyltransferase: BMA10229_A1194; cob(I)alamin adenosyltransferase: cobO (BMA10229_A0281).
2. Adenosyl cobyrinate a,c diamide <=> Adenosyl cobyrinate hexaamide. Adenosyl cobyrinate a,c diamide + 4 L-Glutamine + 4 ATP + 4 H2O <=> Adenosyl cobyrinate hexaamide + 4 L-Glutamate + 4 Orthophosphate + 4 ADP (R05225, EC 6.3.5.10). Catalysed by adenosylcobyric acid synthase: cobQ (BMA10229_A2971).
3. Adenosyl cobyrinate hexaamide <=> Adenosyl cobinamide. ATP + Adenosyl cobyrinate hexaamide + (R)-1-Aminopropan-2-ol <=> ADP + Orthophosphate + Adenosyl cobinamide (R07302, EC 6.3.1.10). Catalysed by cobalamin biosynthesis protein CobC: BMA10229_A2968; adenosylcobinamide-phosphate synthase: BMA10229_A0912, cobD (BMA10229_A2969).
4. Adenosyl cobinamide <=> Adenosyl cobinamide phosphate. Adenosyl cobinamide + ATP <=> Adenosyl cobinamide phosphate + ADP (R05221, EC 2.7.1.156). Catalysed by adenosylcobinamide kinase / adenosylcobinamide-phosphate guanylyltransferase: cobU (BMA10229_A2970). Alternatively: Adenosyl cobinamide + GTP <=> Adenosyl cobinamide phosphate + GDP (R06558, EC 2.7.1.156). Catalysed by adenosylcobinamide kinase / adenosylcobinamide-phosphate guanylyltransferase: cobU.
* Alternative to steps 3-4: Adenosyl cobyrinate hexaamide <=> Adenosyl cobinamide phosphate. Adenosyl cobyrinate hexaamide + D-1-Aminopropan-2-ol O-phosphate + ATP <=> Adenosyl cobinamide phosphate + ADP + Orthophosphate (R06529, EC 6.3.1.10). Catalysed by cobalamin biosynthesis protein CobC: BMA10229_A2968; adenosylcobinamide-phosphate synthase: BMA10229_A0912, cobD.
5. Adenosyl cobinamide phosphate <=> Adenosine-GDP-cobinamide. Adenosyl cobinamide phosphate + GTP <=> Adenosine-GDP-cobinamide + Diphosphate (R05222, EC 2.7.7.62). Catalysed by adenosylcobinamide kinase / adenosylcobinamide-phosphate guanylyltransferase: cobU.
6. New starting compound: Dimethylbenzimidazole <=> N1-(5-Phospho-alpha-D-ribosyl)-5,6-dimethylbenzimidazole. Nicotinate D-ribonucleotide + Dimethylbenzimidazole <=> Nicotinate + N1-(5-Phospho-alpha-D-ribosyl)-5,6-dimethylbenzimidazole + H+ (R04148, EC 2.4.2.21). Catalysed by nicotinate-nucleotide--dimethylbenzimidazole phosphoribosyltransferase: cobT (BMA10229_A2962).
7. N1-(5-Phospho-alpha-D-ribosyl)-5,6-dimethylbenzimidazole <=> alpha-Ribazole. N1-(5-Phospho-alpha-D-ribosyl)-5,6-dimethylbenzimidazole + H2O <=> alpha-Ribazole + Orthophosphate (R04594, EC 3.1.3.73). Catalysed by alpha-ribazole phosphatase: BMA10229_A2964.
8. Adenosine-GDP-cobinamide + alpha-Ribazole <=> Cobamide coenzyme. Cobamide coenzyme + GMP <=> Adenosine-GDP-cobinamide + alpha-Ribazole (R05223, EC 2.7.8.26). Catalysed by adenosylcobinamide-GDP ribazoletransferase: cobS (BMA10229_A2963).

Histidine biosynthesis, PRPP => histidine (module M00026, complete in this genome):
1. 5-Phospho-alpha-D-ribose 1-diphosphate <=> 1-(5-Phospho-D-ribosyl)-ATP. 1-(5-Phospho-D-ribosyl)-ATP + Diphosphate <=> ATP + 5-Phospho-alpha-D-ribose 1-diphosphate (R01071, EC 2.4.2.17). Catalysed by ATP phosphoribosyltransferase: hisG (BMA10229_A1787); ATP phosphoribosyltransferase regulatory subunit: hisZ (BMA10229_A0072).
2. 1-(5-Phospho-D-ribosyl)-ATP <=> Phosphoribosyl-AMP. 1-(5-Phospho-D-ribosyl)-ATP + H2O <=> Phosphoribosyl-AMP + Diphosphate (R04035, EC 3.6.1.31). Catalysed by phosphoribosyl-ATP pyrophosphohydrolase: hisE (BMA10229_A1796).
3. Phosphoribosyl-AMP <=> 5-(5-Phospho-D-ribosylaminoformimino)-1-(5-phosphoribosyl)-imidazole-4-carboxamide. Phosphoribosyl-AMP + H2O <=> 5-(5-Phospho-D-ribosylaminoformimino)-1-(5-phosphoribosyl)-imidazole-4-carboxamide (R04037, EC 3.5.4.19). Catalysed by phosphoribosyl-AMP cyclohydrolase: hisI (BMA10229_A1795).
4. 5-(5-Phospho-D-ribosylaminoformimino)-1-(5-phosphoribosyl)-imidazole-4-carboxamide <=> N-(5'-Phospho-D-1'-ribulosylformimino)-5-amino-1-(5''-phospho-D-ribosyl)-4-imidazolecarboxamide (R04640, EC 5.3.1.16). Catalysed by phosphoribosylformimino-5-aminoimidazole carboxamide ribotide isomerase: hisA (BMA10229_A1793).
5. N-(5'-Phospho-D-1'-ribulosylformimino)-5-amino-1-(5''-phospho-D-ribosyl)-4-imidazolecarboxamide <=> D-erythro-1-(Imidazol-4-yl)glycerol 3-phosphate. N-(5'-Phospho-D-1'-ribulosylformimino)-5-amino-1-(5''-phospho-D-ribosyl)-4-imidazolecarboxamide + L-Glutamine <=> D-erythro-1-(Imidazol-4-yl)glycerol 3-phosphate + 1-(5'-Phosphoribosyl)-5-amino-4-imidazolecarboxamide + L-Glutamate (R04558, EC 4.3.2.10). Catalysed by imidazole glycerol-phosphate synthase subunit HisF: hisF (BMA10229_A1794); imidazole glycerol-phosphate synthase subunit HisH: hisH (BMA10229_A1792).
6. D-erythro-1-(Imidazol-4-yl)glycerol 3-phosphate <=> 3-(Imidazol-4-yl)-2-oxopropyl phosphate. D-erythro-1-(Imidazol-4-yl)glycerol 3-phosphate <=> 3-(Imidazol-4-yl)-2-oxopropyl phosphate + H2O (R03457, EC 4.2.1.19). Catalysed by imidazoleglycerol-phosphate dehydratase: hisB (BMA10229_A1790).
7. 3-(Imidazol-4-yl)-2-oxopropyl phosphate <=> L-Histidinol phosphate. L-Histidinol phosphate + 2-Oxoglutarate <=> 3-(Imidazol-4-yl)-2-oxopropyl phosphate + L-Glutamate (R03243, EC 2.6.1.9). Catalysed by histidinol-phosphate aminotransferase: hisC-2 (BMA10229_A1499), hisC-1 (BMA10229_A1789).
8. L-Histidinol phosphate <=> L-Histidinol. Reaction R03013. No gene is listed for this step.
9. L-Histidinol <=> L-Histidinal. L-Histidinol + NAD+ <=> L-Histidinal + NADH + H+ (R03012, EC 1.1.1.23). Catalysed by histidinol dehydrogenase: hisD (BMA10229_A1788).
10. L-Histidinal <=> L-Histidine. L-Histidinal + H2O + NAD+ <=> L-Histidine + NADH + H+ (R01163, EC 1.1.1.23). Catalysed by histidinol dehydrogenase: hisD.

Gluconeogenesis, oxaloacetate => fructose-6P (module M00003, complete in this genome):
1. Oxaloacetate <=> Phosphoenolpyruvate. GTP + Oxaloacetate <=> GDP + Phosphoenolpyruvate + CO2 (R00431, EC 4.1.1.32). Catalysed by phosphoenolpyruvate carboxykinase (GTP): pckG (BMA10229_A0620). Alternatively: ITP + Oxaloacetate <=> IDP + Phosphoenolpyruvate + CO2 (R00726, EC 4.1.1.32). Catalysed by phosphoenolpyruvate carboxykinase (GTP): pckG.
2. Phosphoenolpyruvate <=> 2-Phospho-D-glycerate. 2-Phospho-D-glycerate <=> Phosphoenolpyruvate + H2O (R00658, EC 4.2.1.11). Catalysed by enolase 1/2/3: eno (BMA10229_A3125).
3. 2-Phospho-D-glycerate <=> 3-Phospho-D-glycerate (R01518, EC 5.4.2.11). Catalysed by 2,3-bisphosphoglycerate-dependent phosphoglycerate mutase: gpmA (BMA10229_A1411); 2,3-bisphosphoglycerate-dependent phosphoglycerate mutase: BMA10229_A1125.
4. 3-Phospho-D-glycerate <=> 3-Phospho-D-glyceroyl phosphate. ATP + 3-Phospho-D-glycerate <=> ADP + 3-Phospho-D-glyceroyl phosphate (R01512, EC 2.7.2.3). Catalysed by phosphoglycerate kinase: pgk (BMA10229_A2425).
5. 3-Phospho-D-glyceroyl phosphate <=> D-Glyceraldehyde 3-phosphate. D-Glyceraldehyde 3-phosphate + Orthophosphate + NAD+ <=> 3-Phospho-D-glyceroyl phosphate + NADH + H+ (R01061, EC 1.2.1.12). Catalysed by glyceraldehyde 3-phosphate dehydrogenase (phosphorylating): gap (BMA10229_A1248).
6. D-Glyceraldehyde 3-phosphate <=> Glycerone phosphate (R01015, EC 5.3.1.1). Catalysed by triosephosphate isomerase (TIM): tpiA (BMA10229_A0740).
7. Glycerone phosphate + D-Glyceraldehyde 3-phosphate <=> D-Fructose 1,6-bisphosphate. D-Fructose 1,6-bisphosphate <=> Glycerone phosphate + D-Glyceraldehyde 3-phosphate (R01068, EC 4.1.2.13). Catalysed by fructose-bisphosphate aldolase, class II: cbbA (BMA10229_A2428).
8. D-Fructose 1,6-bisphosphate <=> D-Fructose 6-phosphate. D-Fructose 1,6-bisphosphate + H2O <=> D-Fructose 6-phosphate + Orthophosphate (R00762, EC 3.1.3.11). Catalysed by fructose-1,6-bisphosphatase I: fbp (BMA10229_A0990).

Ubiquinone biosynthesis, prokaryotes, chorismate (+ polyprenyl-PP) => ubiquinol (module M00117, complete in this genome):
1. Chorismate <=> 4-Hydroxybenzoate. 4-Hydroxybenzoate + Pyruvate <=> Chorismate (R01302, EC 4.1.3.40). Catalysed by chorismate lyase: BMA10229_A0858.
2. 4-Hydroxybenzoate + all-trans-Polyprenyl diphosphate <=> 4-Hydroxy-3-polyprenylbenzoate. all-trans-Polyprenyl diphosphate + 4-Hydroxybenzoate <=> 4-Hydroxy-3-polyprenylbenzoate + Diphosphate (R05000, EC 2.5.1.39). Catalysed by 4-hydroxybenzoate polyprenyltransferase: ubiA (BMA10229_A1173).
3. 4-Hydroxy-3-polyprenylbenzoate <=> 2-Polyprenylphenol. 2-Polyprenylphenol + CO2 <=> 4-Hydroxy-3-polyprenylbenzoate (R04985, EC 4.1.1.98). Catalysed by 4-hydroxy-3-polyprenylbenzoate decarboxylase: ubiD (BMA10229_A2591); flavin prenyltransferase: ubiX (BMA10229_0975).
4. 2-Polyprenylphenol <=> 2-Polyprenyl-6-hydroxyphenol. 2-Polyprenylphenol + NADPH + H+ + Oxygen <=> 2-Polyprenyl-6-hydroxyphenol + NADP+ + H2O (R08768, EC 1.14.13.240). Catalysed by 2-polyprenylphenol 6-hydroxylase: BMA10229_0949.
5. 2-Polyprenyl-6-hydroxyphenol <=> 2-Polyprenyl-6-methoxyphenol. 2-Polyprenyl-6-hydroxyphenol + S-Adenosyl-L-methionine <=> 2-Polyprenyl-6-methoxyphenol + S-Adenosyl-L-homocysteine (R08769, EC 2.1.1.222). Catalysed by 2-polyprenyl-6-hydroxyphenyl methylase / 3-demethylubiquinone-9 3-methyltransferase: ubiG (BMA10229_A0956).
6. 2-Polyprenyl-6-methoxyphenol <=> 2-Methoxy-6-all-trans-polyprenyl-1,4-benzoquinol. 2-Polyprenyl-6-methoxyphenol + Oxygen <=> 2-Methoxy-6-all-trans-polyprenyl-1,4-benzoquinol + H2O (R12658, EC 1.14.13.-). Catalysed by 2-octaprenyl-6-methoxyphenol hydroxylase: ubiH (BMA10229_A1134).
7. 2-Methoxy-6-all-trans-polyprenyl-1,4-benzoquinol <=> 5-Methoxy-2-methyl-3-(all-trans-polyprenyl)benzene-1,4-diol. S-Adenosyl-L-methionine + 2-Methoxy-6-all-trans-polyprenyl-1,4-benzoquinol <=> S-Adenosyl-L-homocysteine + 5-Methoxy-2-methyl-3-(all-trans-polyprenyl)benzene-1,4-diol (R09737, EC 2.1.1.201). Catalysed by demethylmenaquinone methyltransferase / 2-methoxy-6-polyprenyl-1,4-benzoquinol methylase: ubiE (BMA10229_A2318).
8. 5-Methoxy-2-methyl-3-(all-trans-polyprenyl)benzene-1,4-diol <=> 3-Demethylubiquinol. 5-Methoxy-2-methyl-3-(all-trans-polyprenyl)benzene-1,4-diol + Reduced acceptor + Oxygen <=> 3-Demethylubiquinol + Acceptor + H2O (R12067, EC 1.14.99.60). Catalysed by 3-demethoxyubiquinol 3-hydroxylase: BMA10229_A1341.
9. 3-Demethylubiquinol <=> Ubiquinol. S-Adenosyl-L-methionine + 3-Demethylubiquinol <=> S-Adenosyl-L-homocysteine + Ubiquinol (R12657, EC 2.1.1.64). Catalysed by 2-polyprenyl-6-hydroxyphenyl methylase / 3-demethylubiquinone-9 3-methyltransferase: ubiG.

Methylcitrate cycle (module M00982, complete in this genome):
1. Oxaloacetate + Propanoyl-CoA <=> 2-Methylcitrate. 2-Methylcitrate + CoA <=> Propanoyl-CoA + Oxaloacetate + H2O (R00931, EC 2.3.3.5). Catalysed by 2-methylcitrate synthase: BMA10229_1164.
2. 2-Methylcitrate <=> 2-Methyl-trans-aconitate. 2-Methylcitrate <=> 2-Methyl-trans-aconitate + H2O (R11263, EC 4.2.1.117). Catalysed by 2-methylcitrate dehydratase (2-methyl-trans-aconitate forming): acnM (BMA10229_1163).
3. 2-Methyl-trans-aconitate <=> (Z)-But-2-ene-1,2,3-tricarboxylate (R11264, EC 5.3.3.-). Catalysed by 2-methylaconitate isomerase: BMA10229_1162.
* Alternative to steps 2-3: 2-Methylcitrate <=> (Z)-But-2-ene-1,2,3-tricarboxylate. 2-Methylcitrate <=> (Z)-But-2-ene-1,2,3-tricarboxylate + H2O (R04424, EC 4.2.1.79). Catalysed by 2-methylcitrate dehydratase: BMA10229_1256, prpD (BMA10229_1823).
4. (Z)-But-2-ene-1,2,3-tricarboxylate <=> (2S,3R)-3-Hydroxybutane-1,2,3-tricarboxylate. (2S,3R)-3-Hydroxybutane-1,2,3-tricarboxylate <=> (Z)-But-2-ene-1,2,3-tricarboxylate + H2O (R04425, EC 4.2.1.99). Catalysed by aconitate hydratase A / 2-methylisocitrate dehydratase: acnA.
5. (2S,3R)-3-Hydroxybutane-1,2,3-tricarboxylate <=> Succinate. (2S,3R)-3-Hydroxybutane-1,2,3-tricarboxylate <=> Pyruvate + Succinate (R00409, EC 4.1.3.30). Catalysed by isocitrate/methylisocitrate lyase: aceA (BMA10229_A3224); methylisocitrate lyase: prpB (BMA10229_1165).
6. Succinate <=> Fumarate. Reaction R02164 (sdhA, sdhB-2, sdhB, sdhC, sdhD), as in step 8 of module M00009.
7. Fumarate <=> (S)-Malate. Reaction R01082 (BMA10229_1084, fumC), as in step 9 of module M00009.
8. (S)-Malate <=> Oxaloacetate. Reaction R00342 (mdh), as in step 10 of module M00009.

Deoxyribonucleotide biosynthesis, ADP/GDP/CDP/UDP => dATP/dGTP/dCTP/dUTP (module M00053, complete in this genome):
1. ADP <=> dADP. dADP + Thioredoxin disulfide + H2O <=> Thioredoxin + ADP (R02017, EC 1.17.4.1). Catalysed by ribonucleoside-diphosphate reductase alpha chain: BMA10229_1336, nrdA (BMA10229_A1290); ribonucleoside-diphosphate reductase beta chain: nrdB (BMA10229_A1289).
2. dADP <=> dATP. ATP + dADP <=> ADP + dATP (R01137, EC 2.7.4.6). Catalysed by nucleoside-diphosphate kinase: ndk (BMA10229_A0059).
3. New starting compound: GDP <=> dGDP. dGDP + Thioredoxin disulfide + H2O <=> GDP + Thioredoxin (R02019, EC 1.17.4.1). Catalysed by ribonucleoside-diphosphate reductase alpha chain: BMA10229_1336, nrdA; ribonucleoside-diphosphate reductase beta chain: nrdB.
4. dGDP <=> dGTP. ATP + dGDP <=> ADP + dGTP (R01857, EC 2.7.4.6). Catalysed by nucleoside-diphosphate kinase: ndk.
5. New starting compound: CDP <=> dCDP. dCDP + Thioredoxin disulfide + H2O <=> Thioredoxin + CDP (R02024, EC 1.17.4.1). Catalysed by ribonucleoside-diphosphate reductase alpha chain: BMA10229_1336, nrdA; ribonucleoside-diphosphate reductase beta chain: nrdB.
6. dCDP <=> dCTP. ATP + dCDP <=> ADP + dCTP (R02326, EC 2.7.4.6). Catalysed by nucleoside-diphosphate kinase: ndk.
7. New starting compound: UDP <=> dUDP. dUDP + Thioredoxin disulfide + H2O <=> Thioredoxin + UDP (R02018, EC 1.17.4.1). Catalysed by ribonucleoside-diphosphate reductase alpha chain: BMA10229_1336, nrdA; ribonucleoside-diphosphate reductase beta chain: nrdB.
8. dUDP <=> dUTP. ATP + dUDP <=> ADP + dUTP (R02331, EC 2.7.4.6). Catalysed by nucleoside-diphosphate kinase: ndk.

NAD biosynthesis, aspartate => quinolinate => NAD (module M00115, complete in this genome):
1. L-Aspartate <=> Iminoaspartate. L-Aspartate + Oxygen <=> Iminoaspartate + Hydrogen peroxide (R00481, EC 1.4.3.16). Catalysed by L-aspartate oxidase: nadB (BMA10229_A1024). Alternatively: L-Aspartate + NAD+ <=> Iminoaspartate + NADH + H+ (R07410, EC 1.4.1.21). Catalysed by aspartate dehydrogenase: BMA10229_0588. Alternatively: L-Aspartate + NADP+ <=> Iminoaspartate + NADPH + H+ (R07407, EC 1.4.1.21). Catalysed by aspartate dehydrogenase: BMA10229_0588.
2. Iminoaspartate <=> Quinolinate. Quinolinate + 2 H2O + Orthophosphate <=> Iminoaspartate + Glycerone phosphate (R04292, EC 2.5.1.72). Catalysed by quinolinate synthase: nadA (BMA10229_A1026).
3. Quinolinate <=> Nicotinate D-ribonucleotide. Nicotinate D-ribonucleotide + Diphosphate + CO2 <=> Quinolinate + 5-Phospho-alpha-D-ribose 1-diphosphate (R03348, EC 2.4.2.19). Catalysed by nicotinate-nucleotide pyrophosphorylase (carboxylating): nadC (BMA10229_A1025).
4. Nicotinate D-ribonucleotide <=> Deamino-NAD+. ATP + Nicotinate D-ribonucleotide <=> Diphosphate + Deamino-NAD+ (R03005, EC 2.7.7.18). Catalysed by nicotinate-nucleotide adenylyltransferase: nadD (BMA10229_A0795).
5. Deamino-NAD+ <=> NAD+. ATP + Deamino-NAD+ + Ammonia <=> AMP + Diphosphate + NAD+ (R00189, EC 6.3.1.5). Catalysed by NAD+ synthase: nadE_2 (BMA10229_0698). Alternatively: ATP + Deamino-NAD+ + L-Glutamine + H2O <=> AMP + Diphosphate + NAD+ + L-Glutamate (R00257, EC 6.3.5.1). Catalysed by NAD+ synthase (glutamine-hydrolysing): nadE_1 (BMA10229_A3012).

Benzoate degradation, benzoate => catechol / methylbenzoate => methylcatechol (module M00551, complete in this genome):
1. Benzoate <=> (1R,6S)-1,6-Dihydroxycyclohexa-2,4-diene-1-carboxylate. Benzoate + NADH + H+ + Oxygen <=> (1R,6S)-1,6-Dihydroxycyclohexa-2,4-diene-1-carboxylate + NAD+ (R05621, EC 1.14.12.10). Catalysed by benzoate/toluate 1,2-dioxygenase subunit alpha: benA (BMA10229_1555); benzoate/toluate 1,2-dioxygenase subunit beta: benB (BMA10229_1554); benzoate/toluate 1,2-dioxygenase reductase component: benC (BMA10229_1553).
2. (1R,6S)-1,6-Dihydroxycyclohexa-2,4-diene-1-carboxylate <=> Catechol. (1R,6S)-1,6-Dihydroxycyclohexa-2,4-diene-1-carboxylate + NAD+ <=> Catechol + NADH + CO2 + H+ (R00813, EC 1.3.1.25). Catalysed by dihydroxycyclohexadiene carboxylate dehydrogenase: benD (BMA10229_1552).
